One subsystem of 2676754.3 (emmamglass/Gardnerella_Pangenome), a genome-scale metabolic model of Bifidobacteriaceae bacterium NR002: 42 reactions.
The model file names no subsystems; reactions are grouped by the subsystem or pathway that their identifiers have in BiGG, VMH, KEGG or MetaCyc, so a group may be only a fragment of its pathway.

1. calcium transport in/out via proton antiporter, EC 2.A.19.-.-
   Ca2+ [extracellular] + H+ [extracellular] <-> Ca2+ [cytosol] + H+ [cytosol]

2. sodium proton antiporter (H:NA is 1.5) (periplasm)
   2 Na+ [extracellular] + 3 H+ [extracellular] <-> 2 Na+ [cytosol] + 3 H+ [cytosol]

3. Transport of dethiobiotin, mitochondrial
   Dethiobiotin [extracellular] <-> Dethiobiotin [cytosol]

4. Tetrathionate Reductase
   Tetrathionate [extracellular] + methymenaquinol 7 [extracellular] <-> methylmenaquinone 7 [cytosol] + 2 H2S2O3 [cytosol]

5. Co(III) Reductase: S. oneidensis
   methymenaquinol 7 [extracellular] + 2 Co3+ [extracellular] <-> 2 H+ [cytosol] + 2 Co2+ [cytosol] + methylmenaquinone 7 [cytosol]

6. cobalt (Co+2) transport via diffusion (extracellular to periplasm)
   Co2+ [extracellular] <-> Co2+ [cytosol]

7. Nitrite Reductase, EC 1.7.2.2
   Nitrite [extracellular] + H+ [extracellular] + 3 methymenaquinol 7 [extracellular] <-> 2 H2O [cytosol] + NH3 [cytosol] + 3 methylmenaquinone 7 [cytosol]

8. Mitochondrial thiamine pyrophosphate carrier 1
   TPP [extracellular] <-> TPP [cytosol]

9. Transport of 4-methyl-2-oxopentanoate, mitochondrial
   4MOP [extracellular] <-> 4MOP [cytosol]

10. Ferric Iron Updtake (Oxidizing), Plasma Membrane
   O2 [extracellular] + 4 Fe2+ [extracellular] + 4 H+ [extracellular] <-> 4 fe3 [cytosol] + 2 H2O [cytosol]

11. ADP:ATP exchange
   Phosphate [extracellular] <-> ATP [cytosol] + ADP [cytosol] + Phosphate [cytosol]

12. 3-Methyl-2-oxopentanoate transport, diffusion, mitochondrial
   3MOP [extracellular] <-> 3MOP [cytosol]

13. Nadh Transport, Glyoxysome
   H+ [extracellular] <-> NADH [cytosol] + H+ [cytosol]

14. electrogenic potassium:proton antiport
   K+ [extracellular] + 2 H+ [extracellular] <-> 2 H+ [cytosol] + K+ [cytosol]

15. Intracellular_FADH2_transport
   FADH2 [extracellular] <-> FADH2 [cytosol]

16. Cotransport of L-histidine and H+
   2 L-Histidine [extracellular] + 2 H+ [extracellular] <-> 2 H+ [cytosol] + 2 L-Histidine [cytosol]

17. rxn11327
   Histidine [extracellular] + H+ [extracellular] <-> H+ [cytosol] + L-Histidine [cytosol]

18. oxygen transport via diffusion (extracellular to periplasm)
   O2 [extracellular] <-> O2 [cytosol]

19. Chloride/Proton Antiport
   2 Cl- [extracellular] + H+ [extracellular] <-> H+ [cytosol] + 2 Cl- [cytosol]

20. manganese transport in via proton symport, EC 2.A.55.-.-
   Mn2+ [extracellular] + H+ [extracellular] <-> Mn2+ [cytosol] + H+ [cytosol]

21. Light_rxn_2
   3 ADP [cytosol] + 3 Phosphate [extracellular] + 14 H+ [extracellular] <-> 3 H2O [cytosol] + 3 ATP [cytosol] + 11 H+ [cytosol]

22. magnesium (Mg+2) transport in/out via proton antiport (periplasm)
   Mg [extracellular] + 2 H+ [extracellular] <-> 2 H+ [cytosol] + Mg [cytosol]

23. L-lysine transport via diffusion (extracellular to periplasm)
   L-Lysine [extracellular] <-> L-Lysine [cytosol]

24. Cotransport of L-methionine and H+
   2 L-Methionine [extracellular] + 2 H+ [extracellular] <-> 2 L-Methionine [cytosol] + 2 H+ [cytosol]

25. Nitrogen exchange, diffusion
   N2 [extracellular] <-> N2 [cytosol]

26. Trans-Rxnbwi-115637.Ce.Maizeexp.Trp_Trp, EC 2.A.3.1.-
   L-Tryptophan [extracellular] + H+ [extracellular] <-> L-Tryptophan [cytosol] + H+ [cytosol]

27. L-Valine Transport In Via Sodium Symport
   L-Valine [extracellular] + Na+ [extracellular] <-> L-Valine [cytosol] + Na+ [cytosol]

28. Cotransport of L-cysteine and H+
   2 H+ [extracellular] + 2 L-Cysteine [extracellular] <-> 2 H+ [cytosol] + 2 L-Cysteine [cytosol]

29. sodium independent glutamine/arginine exchange
   L-Arginine [extracellular] + L-Glutamine [extracellular] <-> L-Arginine [cytosol] + L-Glutamine [cytosol]

30. Cotransport of L-serine and H+
   2 L-Serine [extracellular] + 2 H+ [extracellular] <-> 2 L-Serine [cytosol] + 2 H+ [cytosol]

31. Trans-Rxnbwi-115362.Ce.Maizeexp.Asn_Asn
   L-Asparagine [extracellular] <-> L-Asparagine [cytosol]

32. Cotransport of L-alanine and H+
   2 L-Alanine [extracellular] + 2 H+ [extracellular] <-> 2 L-Alanine [cytosol] + 2 H+ [cytosol]

33. Cotransport of L-leucine and H+
   2 H+ [extracellular] + 2 L-Leucine [extracellular] <-> 2 H+ [cytosol] + 2 L-Leucine [cytosol]

34. D-Glucose Transport Via Pep:Pyr Pts
   D-Glucose [extracellular] + Phosphoenolpyruvate [cytosol] -> Pyruvate [cytosol] + D-glucose-6-phosphate [cytosol]

35. Cotransport of L-glycine and H+
   2 Glycine [extracellular] + 2 H+ [extracellular] <-> 2 Glycine [cytosol] + 2 H+ [cytosol]

36. L-Isoleucine Transport In Via Sodium Symport
   L-Isoleucine [extracellular] + Na+ [extracellular] <-> L-Isoleucine [cytosol] + Na+ [cytosol]

37. L-threonine  via sodium symport (periplasm)
   L-Threonine [extracellular] + Na+ [extracellular] <-> L-Threonine [cytosol] + Na+ [cytosol]

38. Na+/Proline-L Symporter
   L-Proline [extracellular] + Na+ [extracellular] <-> L-Proline [cytosol] + Na+ [cytosol]

39. L-tyrosine transport via diffusion (extracellular to periplasm)
   L-Tyrosine [extracellular] <-> L-Tyrosine [cytosol]

40. Cotransport of L-phenylalanine and H+
   2 L-Phenylalanine [extracellular] + 2 H+ [extracellular] <-> 2 L-Phenylalanine [cytosol] + 2 H+ [cytosol]

41. aspartate-glutamate peroxisomal shuttle
   L-Glutamate [extracellular] + L-Aspartate [extracellular] <-> L-Glutamate [cytosol] + L-Aspartate [cytosol]

42. Nitrite Transport In Via Proton Symport, Reversible
   Nitrite [extracellular] + H+ [extracellular] <-> H+ [cytosol] + Nitrite [cytosol]

Subsystem: Transport